scoGEM_before_transporter_addition (Sco-GEM): Glycerolipid metabolism
Organism: Streptomyces coelicolor A3(2)
14 reactions and 10 genes.
The model file names no subsystems; reactions are grouped by the subsystem or pathway that their identifiers have in BiGG, VMH, KEGG or MetaCyc, so a group may be only a fragment of its pathway.

1. alcohol dehydrogenase (glycerol, NADP), EC 1.1.1.2, 1.1.1.21, 1.1.1.372
   D-Glyceraldehyde + H+ + Nicotinamide adenine dinucleotide phosphate - reduced -> Glycerol + Nicotinamide adenine dinucleotide phosphate  (cytoplasm)
   Genes: SCO4945 or SCO4271
   KEGG R01041

2. diacylglycerol kinase, EC 2.7.1.107
   1,2-Diacyl-sn-glycerol (didodecanoyl, n-C12:0) + ATP -> ADP + H+ + 1,2-didodecanoyl-sn-glycerol 3-phosphate  (cytoplasm)
   Genes: SCO0667
   KEGG R02240

3. dihydroxyacetone kinase, EC 2.7.1.29
   ATP + Dihydroxyacetone <-> ADP + Dihydroxyacetone phosphate + H+  (cytoplasm)
   Genes: SCO0580
   KEGG R01011

4. D-Glyceraldehyde dehydrogenase, EC 1.2.1.3
   D-Glyceraldehyde + H2O + Nicotinamide adenine dinucleotide -> (R)-Glycerate + 2 H+ + Nicotinamide adenine dinucleotide - reduced  (cytoplasm)
   Genes: SCO1174 or SCO1706 or SCO3420 or SCO4913 or SCO5679
   KEGG R01752

5. alpha-monoglucosyldiacylglycerol synthase;1,2-diacylglycerol 3-alpha-glucosyltransferase, EC 2.4.1.337
   1,2-Diacyl-sn-glycerol (didodecanoyl, n-C12:0) + UDPglucose -> 12-DIACYL-3-O-ALPHA-D-GLUCOPYRANOSYL + H+ + UDP  (cytoplasm)
   Genes: SCO4554
   KEGG R02689

6. Phosphatidate phosphatase (n-C15:0), EC 3.1.3.4
   H2O + 1,2-dipentadecanoyl-sn-glycerol 3-phosphate -> 1,2-Diacyl-sn-glycerol (dipentadecanoyl, n-C15:0) + Phosphate  (cytoplasm)
   KEGG R02239

7. Phosphatidate phosphatase (n-C17:0), EC 3.1.3.4
   H2O + 1,2-diheptadecanoyl-sn-glycerol 3-phosphate -> 1,2-Diacyl-sn-glycerol (diheptadecanoyl, n-C17:0) + Phosphate  (cytoplasm)
   KEGG R02239

8. Phosphatidate phosphatase (ante-iso-C15:0), EC 3.1.3.4
   H2O + 1,2-diante-isopentadecanoyl-sn-glycerol 3-phosphate -> 1,2-Diacyl-sn-glycerol (diante-isopentadecanoyl, ante-iso-C15:0) + Phosphate  (cytoplasm)
   KEGG R02239

9. Phosphatidate phosphatase (ante-iso-C17:0), EC 3.1.3.4
   H2O + 1,2-diante-isoheptadecanoyl-sn-glycerol 3-phosphate -> 1,2-Diacyl-sn-glycerol (diante-isoheptadecanoyl, ante-iso-C17:0) + Phosphate  (cytoplasm)
   KEGG R02239

10. Phosphatidate phosphatase (iso-C14:0), EC 3.1.3.4
   H2O + 1,2-diisotetradecanoyl-sn-glycerol 3-phosphate -> 1,2-Diacyl-sn-glycerol (diisotetradecanoyl, iso-C14:0) + Phosphate  (cytoplasm)
   KEGG R02239

11. Phosphatidate phosphatase (iso-C15:0), EC 3.1.3.4
   H2O + 1,2-diisopentadecanoyl-sn-glycerol 3-phosphate -> 1,2-Diacyl-sn-glycerol (diisopentadecanoyl, iso-C15:0) + Phosphate  (cytoplasm)
   KEGG R02239

12. Phosphatidate phosphatase (iso-C16:0), EC 3.1.3.4
   H2O + 1,2-diisohexadecanoyl-sn-glycerol 3-phosphate -> 1,2-Diacyl-sn-glycerol (diisohexadecanoyl, iso-C16:0) + Phosphate  (cytoplasm)
   KEGG R02239

13. Phosphatidate phosphatase (iso-C17:0), EC 3.1.3.4
   H2O + 1,2-diisoheptadecanoyl-sn-glycerol 3-phosphate -> 1,2-Diacyl-sn-glycerol (diisoheptadecanoyl, iso-C17:0) + Phosphate  (cytoplasm)
   KEGG R02239

14. Phosphatidate phosphatase (iso-C18:0), EC 3.1.3.4
   H2O + 1,2-diisooctadecanoyl-sn-glycerol 3-phosphate -> 1,2-Diacyl-sn-glycerol (diisooctadecanoyl, iso-C18:0) + Phosphate  (cytoplasm)
   KEGG R02239